One subsystem of 999420.3 (emmamglass/ProbioticsAndWomensHealth), a genome-scale metabolic model of Parabacteroides merdae CL03T12C32: 19 reactions and 42 genes.
The model file names no subsystems; reactions are grouped by the subsystem or pathway that their identifiers have in BiGG, VMH, KEGG or MetaCyc, so a group may be only a fragment of its pathway.
Identifiers like tfo:BFO_2645 are KEGG genes, often of other species, which seem to stand in for this genome's matching genes.

1. 4-epimerase, EC 5.1.3.2
   UDP-glucose ⇌ UDP-galactose  (cytosol)
   Genes: tfo:BFO_2645 or pdi:BDI_0510

2. Lactose galactohydrolase, EC 3.2.1.108
   beta-Lactose + H2O ⇌ beta D-Galactose + ALPHA-D-GLUCOSE  (cytosol)
   Genes: marf:CJ739_723 or lrs:PX52LOC_03356 or boa:Bovatus_00172 or alus:STSP2_01427 or bfb:VU15_03025 or ttf:THTE_2820 or tsc:TSC_c19250 or bfg:BF638R_0029 or bcac:CGC64_01000 or alus:STSP2_02529 or bfb:VU15_15075 or alus:STSP2_02465 or mro:MROS_0565 or bcac:CGC64_04240 or efl:EF62_2866 or sphe:GFH32_12385 or pbu:L21SP3_02172 or atm:ANT_00780 or pdi:BDI_3103 or parc:CI960_14985 or pdi:BDI_0230 or bxy:BXY_19760 or bvu:BVU_0393 or pgs:CPT03_12245

3. Sucrose Alpha-Glucohydrolase, EC 3.2.1.10, 3.2.1.20, 3.2.1.26
   Sucrose + H2O ⇌ D-Fructose + ALPHA-D-GLUCOSE  (cytosol)
   Genes: parc:CI960_12325 or mas:Mahau_2677 or bis:DXK01_004960 or arb:A9P82_00655 or alo:CRK57371 or llj:LG36_0645 or cmr:Cycma_1863 or bfb:VU15_05805 or pmuc:ING2E5A_0905

4. Stachyose Fructohydrolase, EC 3.2.1.26
   H2O + Stachyose ⇌ D-Fructose + Manninotriose  (cytosol)
   Genes: llj:LG36_0645

5. Raffinose Fructohydrolase, EC 3.2.1.26
   H2O + Melitose ⇌ D-Fructose + Melibiose  (cytosol)
   Genes: llj:LG36_0645

6. Melibiose Galactohydrolase, EC 3.2.1.22
   Melibiose + H2O ⇌ alpha-D-Galactose + ALPHA-D-GLUCOSE  (cytosol)
   Genes: bvu:BVU_0736 or ttf:THTE_2109 or hyj:FHG12_15580

7. R06070, EC 3.2.1.-, 3.2.1.22
   Melitose + H2O ⇌ Sucrose + alpha-D-Galactose  (cytosol)
   Genes: bvu:BVU_0736 or ttf:THTE_2109 or hyj:FHG12_15580

8. R03634, EC 3.2.1.22
   Stachyose + H2O ⇌ Melitose + alpha-D-Galactose  (cytosol)
   Genes: bvu:BVU_0736 or ttf:THTE_2109 or hyj:FHG12_15580

9. Manninotriose Galactohydrolase, EC 3.2.1.22
   Manninotriose + H2O ⇌ Galactose + Melibiose  (cytosol)
   Genes: bvu:BVU_0736 or ttf:THTE_2109 or hyj:FHG12_15580

10. ATP:D-galactose 1-phosphotransferase, EC 2.7.1.6
   Galactose + ATP ⇌ D-Galactose 1-phosphate + ADP + H+  (cytosol)
   Genes: pdi:BDI_1666

11. Galactosylglycerol Galactohydrolase, EC 3.2.1.22
   Galactosylglycerol + H2O ⇌ Glycerol + Galactose  (cytosol)
   Genes: bvu:BVU_0736 or ttf:THTE_2109 or hyj:FHG12_15580

12. Melibiitol Galactohydrolase, EC 3.2.1.22
   Melibiitol + H2O ⇌ Sorbitol + Galactose  (cytosol)
   Genes: bvu:BVU_0736 or ttf:THTE_2109 or hyj:FHG12_15580

13. Epimelibiose Galactohydrolase, EC 3.2.1.22
   Epimelibiose + H2O ⇌ D-Mannose + Galactose  (cytosol)
   Genes: bvu:BVU_0736 or ttf:THTE_2109 or hyj:FHG12_15580

14. 3-O-Alpha-D-Galactosyl-1D-Myo-Inositol Galactohydrolase, EC 3.2.1.22
   Galactinol + H2O ⇌ L-Inositol + Galactose  (cytosol)
   Genes: bvu:BVU_0736 or ttf:THTE_2109 or hyj:FHG12_15580

15. CTP:D-Tagatose 6-phosphate 1-phosphotransferase, EC 2.7.1.11
   CTP + D-Tagatose 6-phosphate ⇌ CDP + D-Tagatose 1,6-biphosphate + H+  (cytosol)
   Genes: pdi:BDI_3741

16. ITP:D-Tagatose 6-phosphate 1-phosphotransferase, EC 2.7.1.11
   ITP + D-Tagatose 6-phosphate ⇌ IDP + H+ + D-Tagatose 1,6-biphosphate  (cytosol)
   Genes: pdi:BDI_3741

17. UTP:D-Tagatose 6-phosphate 1-phosphotransferase, EC 2.7.1.11
   UTP + D-Tagatose 6-phosphate ⇌ UDP + H+ + D-Tagatose 1,6-biphosphate  (cytosol)
   Genes: pdi:BDI_3741

18. ATP:D-tagatose-6-phosphate 1-phosphotransferase, EC 2.7.1.11, 2.7.1.144, 2.7.1.56
   ATP + D-Tagatose 6-phosphate ⇌ ADP + H+ + D-Tagatose 1,6-biphosphate  (cytosol)
   Genes: pdi:BDI_3741 or parc:CI960_20400

19. D-Galactonate hydro-lyase, EC 4.2.1.6
   D-Galactonate → 2-Dehydro-3-deoxy-D-galactonate + H2O  (cytosol)
   Genes: psty:BFS30_01170

Subsystem: Galactose metabolism